2-Acyl-sn-glycero-3-phosphoglycerol (N-C16:0) metabolism (SMP0709359)

Organism: Geodermatophilus obscurus DSM 43160
Category: Metabolite Pathway / Metabolic
Propagated by homology from SMP0653536

Summary:
The metabolism of 1-Acyl-sn-glycero-3-phosphoethanolamine compounds represents a tightly coordinated sequence of biosynthetic and degradative processes that connect lipid metabolism with central carbon pathways such as glycolysis. The pathway typically begins with the formation of glycerol 3-phosphate, generated through the NADPH-dependent reduction of dihydroxyacetone phosphate (DHAP) by glycerol-3-phosphate dehydrogenase, linking the lipid pathway to glycolytic intermediates. This glycerol 3-phosphate then serves as a foundational scaffold for phospholipid biosynthesis. In the first acylation step, glycerol-3-phosphate acyltransferase transfers an acyl group from a corresponding acyl-CoA (such as lauroyl-, myristoyl-, or palmitoyl-CoA) to the sn-1 position, producing a lysophosphatidic acid (LysoPA) species. A second acyl chain, typically unsaturated, is added at the sn-2 position by 1-acylglycerol-3-phosphate O-acyltransferase, forming a fully acylated phosphatidic acid (PA). This PA is then activated by CDP-diglyceride synthetase using cytidine triphosphate (CTP) to yield CDP-diacylglycerol (CDP-DG), a key intermediate in the biosynthesis of phospholipids. Through the action of phosphatidylserine synthase, L-serine is incorporated to form phosphatidylserine (PS), which is subsequently decarboxylated by phosphatidylserine decarboxylase to produce phosphatidylethanolamine (PE). This PE can then undergo N-acylation of its ethanolamine headgroup, catalyzed by phospholipase A1, which transfers an additional acyl group (often saturated) from an acyl-CoA to form 1-Acyl-sn-glycero-3-phosphoethanolamine (N-acyl-PE). At this point, the N-acyl-PE molecule may function as a membrane-associated signaling or structural lipid. However, it can also be routed back into central metabolism. Glycerophosphoryl diester phosphodiesterase hydrolyzes the compound to yield 1-acyl-sn-glycerol 3-phosphate, ethanolamine, and a proton. The liberated ethanolamine is further catabolized by ethanolamine ammonia-lyase, which converts it into acetaldehyde and ammonia. Acetaldehyde is then oxidized by acetaldehyde dehydrogenase in the presence of NAD⁺ and Coenzyme A to form acetyl-CoA, a core metabolic intermediate that feeds directly into the TCA cycle or glycolysis via the acetyl-CoA.